60920.0 (lanl/friendlyNets): Reactions with no subsystem (part 2 of 2)
Organism: Sanguibacter keddieii
230 reactions and 207 genes.

reaction | equation | compartment | EC | gene rule | PMID
D-glucose-6-phosphate aldose-ketose-isomerase | D-glucose-6-phosphate <=> D-fructose-6-phosphate | cytosol | 5.3.1.9 | ACZ20467.1 | -
Maltodextrin glucosidase (maltoheptaose) | Maltoheptaose + H2O <=> D-Glucose + Maltohexaose | cytosol | - | ACZ23048.1 | -
Amylomaltase (maltohexaose) | Maltose + Maltohexaose <=> D-Glucose + Maltoheptaose | cytosol | 2.4.1.25 | ACZ22821.1 or ACZ22371.1 | -
Maltodextrin phosphorylase (maltohexaose) | Phosphate + Maltohexaose <=> Glucose-1-phosphate + Maltopentaose | cytosol | - | ACZ20986.1 | -
Maltodextrin phosphorylase (maltopentaose) | Phosphate + Maltopentaose <=> Glucose-1-phosphate + Maltotetraose | cytosol | - | ACZ20986.1 | -
1,4-alpha-glucan-branching enzyme | Glycogen + Phosphate <=> glycogen(n-1) + Glucose-1-phosphate | cytosol | - | ACZ20986.1 | -
Methyltransferase | S-Adenosyl-L-methionine + Tetrahydropteroyltri-L-glutamate => S-Adenosyl-homocysteine + 5-Methyltetrahydropteroyltri-L-glutamate + H+ | cytosol | 2.1.1.- | ACZ20031.1 | -
CDP-diacylglycerol synthetase (n-C14:1) | 1,2-ditetradec-7-enoyl-sn-glycerol 3-phosphate + CTP => CDP-1,2-ditetradec-7-enoylglycerol + PPi + H+ | cytosol | 2.7.7.41 | ACZ22272.1 or ACZ21884.1 | -
6-methyl-trans-oct-2-enoyl-ACP:NAD+ oxidoreductase (A-specific) | 6-methyl-trans-oct-2-enoyl-ACP + NADH + H+ => 6-methyl-octanoyl-ACP + NAD | cytosol | 1.3.1.0 | ACZ22097.1 | -
12-methyl-trans-tetra-dec-2-enoyl-ACP:NAD+ oxidoreductase (A-specific) | 12-methyl-trans-tetra-dec-2-enoyl-ACP + NADH + H+ => 12-methyl-tetra-decanoyl-ACP + NAD | cytosol | 1.3.1.0 | ACZ22097.1 | -
(S)-Malate:oxygen oxidoreductase | O2 + L-Malate => H2O2 + Oxaloacetate | cytosol | 1.1.3.3 | ACZ21243.1 | -
NAD kinase (dTTP) | TTP + NAD => dTDP + NADP + H+ | cytosol | 2.7.1.23 | ACZ22133.1 | -
methionyl aminopeptidase | gly-pro-L + H2O => Glycine + L-Proline | cytosol | - | ACZ22854.1 or ACZ22393.1 or ACZ23529.1 or ACZ21458.1 or ACZ21484.1 or ACZ22496.1 or ACZ20443.1 or ACZ21334.1 or ACZ21334.1 or ACZ22370.1 | -
proline oxidase | L-Proline + Ubiquinone-8 => H+ + 1-Pyrroline-5-carboxylate + Ubiquinol-8 | cytosol | 1.5.1.2 | ACZ23242.1 | -
FACOAL150(anteiso) | fa4 + ATP + CoA => fa4coa + PPi + AMP | cytosol | 6.2.1.3 | ACZ21720.1 or ACZ21511.1 or ACZ22343.1 | -
isotetradecanoyl-phosphatidate cytidylyltransferase | 1,2-diisotetradecanoyl-sn-glycerol 3-phosphate + CTP => CDP-1,2-diisotetradecanoylglycerol + PPi + H+ | cytosol | 2.7.7.41 | ACZ22272.1 or ACZ21884.1 | -
lactate oxidation | L-Lactate + Ubiquinone-8 => Pyruvate + Ubiquinol-8 | cytosol | 1.1.2.3 | ACZ22220.1 | -
UTP:pyruvate 2-O-phosphotransferase | UTP + Pyruvate => UDP + Phosphoenolpyruvate + H+ | cytosol | 2.7.1.40 | ACZ20361.1 or ACZ21991.1 | -
CTP:pyruvate 2-O-phosphotransferase | Pyruvate + CTP => Phosphoenolpyruvate + H+ + CDP | cytosol | 2.7.1.40 | ACZ20361.1 or ACZ21991.1 | -
8-methyl-trans-dec-2-enoyl-ACP:NAD+ oxidoreductase (A-specific) | 8-methyl-trans-dec-2-enoyl-ACP + NADH + H+ => 8-methyl-decanoyl-ACP + NAD | cytosol | 1.3.1.0 | ACZ22097.1 | -
14-methyl-trans-pentadec-2-enoyl-ACP:NAD+ oxidoreductase (A-specific) | 14-methyl-trans-pentadec-2-enoyl-ACP + NADH + H+ => 14-methyl-pentadecanoyl-ACP + NAD | cytosol | 1.3.1.0 | ACZ22097.1 | -
13-methyl-trans-tetra-dec-2-enoyl-ACP:NAD+ oxidoreductase (A-specific) | 13-methyl-trans-tetra-dec-2-enoyl-ACP + NADH + H+ => 13-methyl-tetra-decanoyl-ACP + NAD | cytosol | 1.3.1.0 | ACZ22097.1 | -
Undecaprenyl-diphospho-N-acetylmuramoyl-(N-acetylglucosamine)- | Undecaprenyl-diphospho-N-acetylmuramoyl-(N-acetylglucosamine)-L-alanyl-D-glutamyl-L-lysyl-D-alanyl-D-alanine + ATP + NH3 => Undecaprenyl-diphospho-N-acetylmuramoyl-(N-acetylglucosamine)-L-alanyl-D-glutaminyl-L-lysyl-D-alanyl-D-alanine + ADP + Phosphate + H+ | cytosol | 6.3.1.2 | ACZ21472.1 or ACZ21462.1 | -
myo-Inositol-1-phosphate synthase | Inositol 1-phosphate <=> D-glucose-6-phosphate | cytosol | - | ACZ23667.1 | -
10-methyl-trans-undec-2-enoyl-ACP:NAD+ oxidoreductase (A-specific) | 10-methyl-trans-undec-2-enoyl-ACP + NADH + H+ => 10-methyl-undecanoyl-ACP + NAD | cytosol | 1.3.1.0 | ACZ22097.1 | -
6-methyl-trans-hept-2-enoyl-ACP:NAD+ oxidoreductase (A-specific) | 6-methyl-trans-hept-2-enoyl-ACP + NADH + H+ => 6-methyl-heptanoyl-ACP + NAD | cytosol | 1.3.1.0 | ACZ22097.1 | -
guanylate kinase (GMP:dATP) | H+ + dATP + GMP <=> GDP + dADP | cytosol | - | ACZ21730.1 | -
Isomaltose 6-alpha-D-glucanohydrolase | Brachiose + H2O => 2 D-Glucose | cytosol | 3.2.1.10 | ACZ23048.1 | -
RNA transcription | => RNA transcription | cytosol | - | (ACZ22884.1 or ACZ22885.1) and ACZ23688.1 and ACZ21073.1 and (ACZ20490.1 or ACZ21523.1) and ACZ22848.1 and (ACZ22884.1 or ACZ22885.1) and ACZ22262.1 | -
murein D,D-carboxypeptidase (murein5p4p) (periplasm) | two linked disacharide pentapeptide and tetrapeptide murein units (uncrosslinked, middle of chain) + H2O <=> D-Alanine + two linked disacharide tetrapeptide murein units (uncrosslinked, middle of chain) | cytosol | 3.4.16.4 | ACZ23109.1 | -
murein D,D-carboxypeptidase (murein5px4p) (periplasm) | two disacharide linked murein units, pentapeptide crosslinked tetrapeptide (A2pm->D-ala) (middle of chain) + H2O <=> D-Alanine + two disacharide linked murein units, tetrapeptide corsslinked tetrapeptide (A2pm->D-ala) (middle of chain) | cytosol | 3.4.16.4 | ACZ23109.1 | -
D-alanine-poly(phosphoribitol) ligase | 45 ATP + 45 D-Alanine + Prenol-45n teichoic acid => Prenol-45n teichoic acid-alanine substituted + 45 PPi + 45 AMP + 90 H+ | cytosol | 6.1.1.13 | - | -
stearoyl-lipoteichoic acid synthesis (n=24), unlinked, D-alanine substituted | 24 ATP + 24 D-Alanine + Stearoyllipoteichoic acid (n=24), linked, unsubstituted => 24 PPi + 24 AMP + 48 H+ + Stearoyllipoteichoic acid (n=24), linked, D-alanine substituted | cytosol | - | - | -
murein D,D-endopeptidase (murein4px4p) (periplasm) | two disacharide linked murein units, tetrapeptide corsslinked tetrapeptide (A2pm->D-ala) (middle of chain) + H2O <=> two linked disacharide tetrapeptide murein units (uncrosslinked, middle of chain) | cytosol | - | ACZ23109.1 | -
Ferrocytochrome-c:oxygen oxidoreductase | 4 Cytochrome c2+ + O2 + 4 H+ => 4 Cytochrome c3+ + 2 H2O | cytosol | 1.7.2.1, 1.9.3.1 | ACZ21499.1 or ACZ21498.1 or ACZ21506.1 or ACZ21500.1 | -
CDP-diacylglycerol synthetase (n-C12:0) | 1,2-didodecanoyl-sn-glycerol 3-phosphate + CTP => CDP-1,2-didodecanoylglycerol + PPi + H+ | cytosol | 2.7.7.41 | ACZ22272.1 or ACZ21884.1 | -
aldehyde dehydrogenase (aminoacetaldehyde, NAD) | Aminoacetaldehyde + H2O + NAD => NADH + Glycine + 2 H+ | cytosol | - | ACZ21281.1 | -
aminopeptidase | Ala-Leu + H2O => L-Alanine + L-Leucine | cytosol | 3.4.13.18 | ACZ22854.1 or ACZ22393.1 or ACZ23529.1 or ACZ21458.1 or ACZ21484.1 or ACZ22496.1 or ACZ20443.1 or ACZ21334.1 or ACZ21334.1 or ACZ22370.1 | -
FACOAL170(anteiso) | fa12 + ATP + CoA => fa12coa + PPi + AMP | cytosol | 6.2.1.3 | ACZ21720.1 or ACZ21511.1 or ACZ22343.1 | -
Protein biosynthesis | => Protein biosynthesis | cytosol | - | ACZ22886.1 or ACZ22916.1 or ACZ23107.1 or ACZ22889.1 or (ACZ21688.1 and ACZ23093.1 and (ACZ22934.1 or ACZ22950.1) and ACZ23662.1 and ACZ23071.1 and ACZ22887.1 and ACZ22873.1 and ACZ21085.1 and ACZ22858.1 and ACZ22860.1 and ACZ22276.1 and (ACZ22863.1 or ACZ23534.1) and ACZ22156.1 and ACZ21668.1 and ACZ22850.1 and ACZ22837.1 and ACZ21689.1 and ACZ22869.1 and (ACZ21072.1 or ACZ23531.1) and ACZ22157.1 and ACZ22872.1 and ACZ22877.1 and ACZ21005.1 and ACZ22838.1 and ACZ22876.1 and ACZ22342.1 and ACZ22138.1 and ACZ20929.1 and ACZ22866.1 and ACZ21006.1 and ACZ23689.1 and ACZ23661.1 and (ACZ22490.1 or ACZ20631.1) and ACZ22874.1 and ACZ21004.1 and ACZ22864.1 and (ACZ22306.1 or ACZ22782.1) and ACZ22857.1 and ACZ22285.1 and ACZ22875.1 and ACZ21265.1 and (ACZ23535.1 or ACZ20720.1) and ACZ21696.1 and ACZ22870.1 and ACZ21736.1 and ACZ21271.1 and ACZ22867.1 and ACZ22289.1 and ACZ22888.1 and ACZ22861.1 and ACZ22862.1 and ACZ23664.1 and (ACZ23532.1 or ACZ22851.1) and ACZ22882.1 and ACZ22152.1 and ACZ22254.1 and ACZ22859.1 and ACZ22847.1 and ACZ21693.1 and ACZ21047.1 and (ACZ23533.1 or ACZ20940.1) and (ACZ23536.1 or ACZ21064.1) and ACZ22883.1 and ACZ22153.1 and ACZ22849.1 and ACZ22871.1 and ACZ20144.1 and ACZ22868.1 and ACZ21084.1 and ACZ22865.1) | -
fatty-acid-CoA thioesterase (tetradecenoate) | Tetradecenoyl-CoA + H2O => CoA + 2 H+ + tetradecenoate | cytosol | - | ACZ22378.1 | -
polyphosphate kinase | ATP + Phosphate <=> ADP + PPi | cytosol | 2.7.4.1 | ACZ23245.1 | -
dTDP-6-deoxy-L-mannose:NADP+ 4-oxidoreductase | GDP-L-rhamnose + NADP <=> GDP-4-oxo-L-rhamnose + NADPH + H+ | cytosol | 1.1.1.133 | ACZ20853.1 | -
aldehyde dehydrogenase (glyoxylate, NAD) | Glyoxalate + H2O + NAD <=> Oxalate + NADH + 2 H+ | cytosol | - | ACZ21281.1 | -
CDP-diacylglycerol synthetase (n-C16:1) | 1,2-dihexadec-9-enoyl-sn-glycerol 3-phosphate + CTP => CDP-1,2-dihexadec-9-enoylglycerol + PPi + H+ | cytosol | 2.7.7.41 | ACZ22272.1 or ACZ21884.1 | -
anteisopentadecanoyl-phosphatidate cytidylyltransferase | 1,2-dianteisopentadecanoyl-sn-glycerol 3-phosphate + CTP => PPi + H+ + CDP-1,2-dianteisopentadecanoylglycerol | cytosol | 2.7.7.41 | ACZ22272.1 or ACZ21884.1 | -
N-Acetyl-D-glucosamine(anhydrous)N-Acetylmuramyl-tripeptide amidase | N-Acetyl-D-glucosamine(anhydrous)N-Acetylmuramyl-tripeptide + H2O <=> L-alanine-D-glutamate-meso-2,6-diaminoheptanedioate + N-Acetyl-D-glucosamine(anhydrous)N-Acetylmuramic acid | cytosol | - | ACZ21317.1 | -
anhydrous-N-Acetylmuramyl-tripeptide amidase | 1,6-anhydrous-N-Acetylmuramyl-tripeptide + H2O <=> 1,6-anhydrous-N-Acetylmuramate + L-alanine-D-glutamate-meso-2,6-diaminoheptanedioate | cytosol | - | ACZ21317.1 | -
anhydrous-N-Acetylmuramyl-tetrapeptide amidase | 1,6-anhydrous-N-Acetylmuramyl-tetrapeptide + H2O <=> L-alanine-D-glutamate-meso-2,6-diaminoheptanedioate-D-alanine + 1,6-anhydrous-N-Acetylmuramate | cytosol | - | ACZ21317.1 | -
N-Acetyl-D-glucosamine(anhydrous)N-Acetylmuramyl-tetrapeptide amidase | N-Acetyl-D-glucosamine(anhydrous)N-Acetylmuramyl-tetrapeptide + H2O <=> L-alanine-D-glutamate-meso-2,6-diaminoheptanedioate-D-alanine + N-Acetyl-D-glucosamine(anhydrous)N-Acetylmuramic acid | cytosol | - | ACZ21317.1 | -
Lysophospholipase L2 (2-acylglycerophosphoglycerol, n-C14:1) | 2-Acyl-sn-glycero-3-phosphoglycerol tetradec-7-enoyl + H2O => H+ + Glycerophosphoglycerol + tetradecenoate | cytosol | 3.1.1.5 | ACZ23428.1 | -
1-Deoxy-D-xylulose kinase | 1-Deoxy-D-xylulose + ATP => ADP + H+ + 1-deoxy-D-xylulose5-phosphate | cytosol | 2.7.1.- | ACZ20580.1 | -
Maltodextrin glucosidase (dextrin) | Dextrin + 5 H2O => 6 D-Glucose | cytosol | - | ACZ23048.1 | -
myristoyl-CoA hydrolase | Myristoyl-CoA + H2O => CoA + H+ + Myristic acid | cytosol | 3.1.2.2 | ACZ22378.1 | -
1-octadec-7-enoyl-sn-glycerol 3-phosphate O-acyltransferase (n-C18:1) | Octadecenoyl-ACP + H+ + 1-octadec-11-enoyl-sn-glycerol 3-phosphate => 1,2-dioctadec-11-enoyl-sn-glycerol 3-phosphate + ACP | cytosol | 2.3.1.51 | ACZ21883.1 or ACZ21057.1 or ACZ21514.1 or ACZ21873.1 | -
CDP-diacylglycerol synthetase (n-C18:1) | CTP + 1,2-dioctadec-11-enoyl-sn-glycerol 3-phosphate => PPi + H+ + CDP-1,2-dioctadec-11-enoylglycerol | cytosol | 2.7.7.41 | ACZ22272.1 or ACZ21884.1 | -
11-methyl-trans-dodec-2-enoyl-ACP:NAD+ oxidoreductase (A-specific) | 11-methyl-trans-dodec-2-enoyl-ACP + NADH + H+ => 11-methyl-dodecanoyl-ACP + NAD | cytosol | 1.3.1.0 | ACZ22097.1 | -
anteisoheptadecanoyl-phosphatidate cytidylyltransferase | 1,2-dianteisoheptadecanoyl-sn-glycerol 3-phosphate + CTP => CDP-1,2-dianteisoheptadecanoylglycerol + PPi + H+ | cytosol | 2.7.7.41 | ACZ22272.1 or ACZ21884.1 | -
3-Oxooctodecanoyl-ACP:malonyl-[acyl-carrier-protein] C-acyltransferase (decarboxylating) | hexadecanoyl-acp + Malonyl-acyl-carrierprotein- => CO2 + ACP + 3-Oxooctodecanoyl-ACP | cytosol | 2.3.1.0 | ACZ21346.1 | -
3-Hydroxyoctodecanoyl-ACP:NADP+ oxidoreductase | 3-Oxooctodecanoyl-ACP + NADPH + H+ <=> 3-Hydroxyoctodecanoyl-ACP + NADP | cytosol | 1.1.1.0 | ACZ22098.1 | -
Lysophospholipase L2 (2-acylglycerophosphoethanolamine, n-C14:1) | 2-Acyl-sn-glycero-3-phosphoethanolamine tetradec-7-enoyl + H2O => H+ + Glycerophosphoethanolamine + tetradecenoate | cytosol | 3.1.1.5 | ACZ23428.1 | -
10-methyl-trans-dodec-2-enoyl-ACP:NAD+ oxidoreductase (A-specific) | 10-methyl-trans-dodec-2-enoyl-ACP + NADH + H+ => 10-methyl-dodecanoyl-ACP + NAD | cytosol | 1.3.1.0 | ACZ22097.1 | -
FACOAL140(ISO) | fa1 + ATP + CoA => fa1coa + PPi + AMP | cytosol | 6.2.1.3 | ACZ21720.1 or ACZ21511.1 or ACZ22343.1 | -
CDP-diacylglycerol synthetase (n-C16:0) | 1,2-dihexadecanoyl-sn-glycerol 3-phosphate + CTP => PPi + H+ + CDP-1,2-dihexadecanoylglycerol | cytosol | 2.7.7.41 | ACZ22272.1 or ACZ21884.1 | -
9-methyl-trans-dec-2-enoyl-ACP:NAD+ oxidoreductase (A-specific) | 9-methyl-trans-dec-2-enoyl-ACP + NADH + H+ => 9-methyl-decanoyl-ACP + NAD | cytosol | 1.3.1.0 | ACZ22097.1 | -
PPTT | Isopentenyldiphosphate + pendp => PPi + H+ + all-trans-Hexaprenyl diphosphate | cytosol | 2.5.1.-, 2.5.1.33 | ACZ20708.1 | -
trans-hexaprenyltranstransferase | all-trans-Hexaprenyl diphosphate + Isopentenyldiphosphate => all-trans-Heptaprenyl diphosphate + PPi + H+ | cytosol | 2.5.1.-, 2.5.1.30 | ACZ20708.1 | -
rxn12008 | Isopentenyldiphosphate + all-trans-Heptaprenyl diphosphate => PPi + H+ + Farnesylfarnesylgeraniol | cytosol | 2.5.1.- | - | -
(E)-octaprenyl-diphosphate:isopentenyl-diphosphate octaprenyltranstransferase | Isopentenyldiphosphate + Farnesylfarnesylgeraniol => Solanesyl diphosphate + PPi + H+ | cytosol | 2.5.1.-, 2.5.1.84, 2.5.1.85 | ACZ20708.1 | -
4-methyl-trans-pent-2-enoyl-ACP:NAD+ oxidoreductase (A-specific) | 4-methyl-trans-pent-2-enoyl-ACP + NADH + H+ => 4-methyl-pentanoyl-ACP + NAD | cytosol | 1.3.1.0 | ACZ22097.1 | -
12-methyl-trans-tridec-2-enoyl-ACP:NAD+ oxidoreductase (A-specific) | 12-methyl-trans-tridec-2-enoyl-ACP + NADH + H+ => 12-methyl-tridecanoyl-ACP + NAD | cytosol | 1.3.1.0 | ACZ22097.1 | -
Glycerone phosphate phosphohydrolase (alkaline optimum) | H2O + Glycerone-phosphate => Phosphate + Glycerone | cytosol | 3.1.3.1, 3.1.3.2 | ACZ20323.1 | -
4a-hydroxytetrahydrobiopterin hydro-lyase | 4a-Hydroxytetrahydrobiopterin <=> Dihydrobiopterin + H2O | cytosol | 4.2.1.96 | ACZ21013.1 | -
FACOAL170(ISO) | fa11 + ATP + CoA => fa11coa + PPi + AMP | cytosol | 6.2.1.3 | ACZ21720.1 or ACZ21511.1 or ACZ22343.1 | -
Lysophospholipase L1 (2-acylglycerophosphoethanolamine, n-C18:0) (periplasm) | H2O + H+ + L-2-Lysophosphatidylethanolamine => Glycerophosphoethanolamine + ocdca | cytosol | 3.1.1.5 | ACZ23428.1 | -
14-methyl-trans-hexa-dec-2-enoyl-ACP:NAD+ oxidoreductase (A-specific) | 14-methyl-trans-hexa-dec-2-enoyl-ACP + NADH + H+ => 14-methyl-hexa-decanoyl-ACP + NAD | cytosol | 1.3.1.0 | ACZ22097.1 | -
FACOAL150(ISO) | fa3 + ATP + CoA => fa3coa + PPi + AMP | cytosol | 6.2.1.3 | ACZ21720.1 or ACZ21511.1 or ACZ22343.1 | -
isopentadecanoyl-phosphatidate cytidylyltransferase | 1,2-diisopentadecanoyl-sn-glycerol 3-phosphate + CTP => PPi + H+ + CDP-1,2-diisopentadecanoylglycerol | cytosol | 2.7.7.41 | ACZ22272.1 or ACZ21884.1 | -
3-Hydroxy-2-methylpropanoate:NAD+ oxidoreductase | 3-Hydroxyisobutyrate + NAD <=> 3-Oxo-2-methylpropanoate + NADH + H+ | cytosol | 1.1.1.31 | ACZ21571.1 | -
Dihydrolipoamide:NAD+ oxidoreductase | NAD + Dihydrolipoamide <=> NADH + H+ + Lipoamide | cytosol | 1.8.1.4 | ACZ21482.1 | -
Lysophospholipase L2 (2-acylglycerophosphotidate, n-C14:1) | 2-tetradec-7-enoyl-sn-glycerol 3-phosphate + H2O => 2 H+ + Glycerol-3-phosphate + tetradecenoate | cytosol | 3.1.1.5 | ACZ23428.1 | -
murein D,D-endopeptidase (murein4px4px4p) (periplasm) | three disacharide linked murein units (tetrapeptide crosslinked tetrapeptide (A2pm->D-ala) & tetrapeptide corsslinked tetrapeptide (A2pm->D-ala)) (middle of chain) + H2O <=> three disacharide linked murein units (tetrapeptide crosslinked tetrapeptide (A2pm->D-ala), one uncrosslinked tetrapaptide) (middle of chain) | cytosol | - | ACZ23109.1 | -
4-methyl-trans-hex-2-enoyl-ACP:NAD+ oxidoreductase (A-specific) | 4-methyl-trans-hex-2-enoyl-ACP + NADH + H+ => 4-methyl-hexanoyl-ACP + NAD | cytosol | 1.3.1.0 | ACZ22097.1 | -
8-methyl-trans-non-2-enoyl-ACP:NAD+ oxidoreductase (A-specific) | 8-methyl-trans-non-2-enoyl-ACP + NADH + H+ => 8-methyl-nonanoyl-ACP + NAD | cytosol | 1.3.1.0 | ACZ22097.1 | -
Undecaprenyl-diphospho-N-acetylmuramoyl-(N-acetylglucosamine)- | ATP + NH3 + Undecaprenyl-diphospho-N-acetylmuramoyl--N-acetylglucosamine-L-ala-D-glu-meso-2-6-diaminopimeloyl-D-ala-D-ala => Undecaprenyl-diphospho-N-acetylmuramoyl-(N-acetylglucosamine)-L-alanyl-D-glutaminyl-meso-2,6-diaminopimeloyl-D-alanyl-D-alanine + ADP + Phosphate + H+ | cytosol | 6.3.1.2 | ACZ21472.1 or ACZ21462.1 | -
Nomega,Nomega'-dimethyl-L-arginine dimethylamidohydrolase | NG,NG-Dimethyl-L-arginine + H2O => (CH3)2NH + Citrulline | cytosol | 3.5.3.18 | ACZ22968.1 | -
Acetamide amidohydrolase | Acetamide + H2O => NH3 + Acetate | cytosol | 3.5.1.4 | ACZ22335.1 or ACZ20776.1 | -
enoyl-[acyl-carrier-protein] reductase (NADH) (n-C18:0) | trans-octadec-2-enoyl-[acyl-carrier protein] + NADH + H+ <=> Octadecanoyl-ACP + NAD | cytosol | 1.3.1.9 | ACZ22097.1 | -
Ferredoxin:NADP+ oxidoreductase | Reducedferredoxin + NADP + H+ <=> Oxidizedferredoxin + NADPH | cytosol | 1.18.1.2 | ACZ20105.1 or ACZ20714.1 | -
isoheptadecanoyl-phosphatidate cytidylyltransferase | 1,2-diisoheptadecanoyl-sn-glycerol 3-phosphate + CTP => PPi + H+ + CDP-1,2-diisoheptadecanoylglycerol | cytosol | 2.7.7.41 | ACZ22272.1 or ACZ21884.1 | -
polyphosphate kinase | ATP + PPi + H+ <=> ADP + Triphosphate | cytosol | 2.7.4.1 | ACZ23245.1 | -
adenylate kinase (Inorganic triphosphate) | Triphosphate + AMP <=> ADP + PPi | cytosol | - | ACZ22855.1 | -
5-methyl-trans-hex-2-enoyl-ACP:NAD+ oxidoreductase (A-specific) | 5-methyl-trans-hex-2-enoyl-ACP + NADH + H+ => 5-methyl-hexanoyl-ACP + NAD | cytosol | 1.3.1.0 | ACZ22097.1 | -
Nucleoside triphosphate pyrophosphorylase (dttp) | H2O + TTP => PPi + 2 H+ + dTMP | cytosol | 3.6.1.- | ACZ20737.1 | -
(S)-2-Aceto-2-hydroxybutanoate pyruvate-lyase (carboxylating) | 2-Oxobutyrate + 2-Hydroxyethyl-ThPP <=> TPP + 2-Aceto-2-hydroxybutanoate | cytosol | 2.2.1.6 | ACZ21015.1 and ACZ21014.1 | -
rxn04132 | 5-Hydroxyisourate + H2O => CO2 + H+ + (R)-Allantoin | cytosol | - | - | -
rxn04133 | H2O + 5-Hydroxyisourate => Allantoin + CO2 + H+ | cytosol | - | - | -
RXN-13329 | NH3 + Glyoxalate => Iminoglycine + H2O | cytosol | - | - | -
enterobactin Fe(III) binding (spontaneous) | Enterobactin + fe3 => Fe-enterochlin | extracellular space | - | - | -
TECA4S | 30 UDP-N-acetyl-D-galactosamine + H2O + 30 UDP-glucose => 30 UDP + 30 H+ + 30 UMP + tcam | cytosol | - | - | -
Biotin synthase | Dethiobiotin + H2O + ATP + 2 NAD + H2S => 2 NADH + PPi + AMP + 3 H+ + BIOT | cytosol | - | - | -
stearoyl-UDP-glucosyltransferase (monoglucosyl) | 1,2-Diacyl-sn-glycerol dioctadecanoyl + UDP-glucose => Monoglucosyl-1,2 distearoylglycerol + UDP | cytosol | - | - | -
stearoyl-UDP-glucosyltransferase (diglucosyl) | UDP-glucose + Monoglucosyl-1,2 distearoylglycerol => UDP + Diglucosyl-1,2 distearoylglycerol | cytosol | - | - | -
stearoyl-lipoteichoic acid synthesis (n=24), linked, unsubstituted | 24 CDPglycerol + Diglucosyl-1,2 distearoylglycerol => 24 CMP + 24 H+ + Stearoyllipoteichoic acid (n=24), linked, unsubstituted | cytosol | 2.7.8.12 | - | -
stearoyl-lipoteichoic acid synthesis (n=24), linked, N-acetylglucosamine substituted | 24 UDP-N-acetylglucosamine + Stearoyllipoteichoic acid (n=24), linked, unsubstituted => 24 UDP + Stearoyllipoteichoic acid (n=24), linked, N-acetyl-D-glucosamine | cytosol | 2.7.8.- | - | -
stearoyl-lipoteichoic acid synthesis (n=24), linked, glucose substituted | 24 UDP-glucose + Stearoyllipoteichoic acid (n=24), linked, unsubstituted => 24 UDP + Stearoyllipoteichoic acid (n=24), linked, glucose substituted | cytosol | 2.4.1.52 | - | -
diacylglycerol kinase (n-C18:0) | ATP + 1,2-Diacyl-sn-glycerol dioctadecanoyl => ADP + 1,2-dioctadecanoyl-sn-glycerol 3-phosphate | cytosol | 2.7.1.107 | - | -
CDP-diacylglycerol synthetase (n-C18:0) | 1,2-dioctadecanoyl-sn-glycerol 3-phosphate + CTP => CDP-1,2-dioctadecanoylglycerol + PPi + H+ | cytosol | 2.7.7.41 | ACZ22272.1 or ACZ21884.1 | -
Adenosine 3',5'-bisphosphate 3'-phosphohydrolase | H2O + Adenosine 3-5-bisphosphate => Phosphate + AMP | cytosol | 3.1.3.7 | - | -
CDP-glycerol:poly(glycerophosphate) glycerophosphotransferase | 45 CDPglycerol + N-Acetyl-beta-D-mannosaminyl-1,4-N-acetyl-D- glucosaminyldiphosphoundecaprenol => 45 CMP + 45 H+ + Prenol-45n teichoic acid | cytosol | 2.7.8.12 | - | -
Poly(glycerol-phosphate) alpha-glucosyltransferase | Prenol-45n teichoic acid + 45 UDP-glucose => 45 UDP + Prenol-45n teichoic acid-glucose substituted | cytosol | 2.4.1.52 | - | -
riboflavin synthase alpha chain | 5-Amino-6--5-phosphoribitylaminouracil + 4--1-D-Ribitylamino-5-aminouracil => Phosphate + 2 6-7-Dimethyl-8--1-D-ribityllumazine | cytosol | - | - | -
trehalose 6-phosphate:phosphate b-D-glucosyltransferase | Phosphate + Trehalose 6-phosphate => 6-O-phosphonato-alpha-D-glucopyranose + beta-D-Glucose 1-phosphate | cytosol | 2.4.1.216 | - | -
D-glucose-6-phosphate:NADP+ 1-oxidoreductase | NADP + 6-O-phosphonato-alpha-D-glucopyranose => NADPH + H+ + 6-phospho-D-glucono-1-5-lactone | cytosol | 1.1.1.49 | - | -
O3-acetyl-L-serine:thiosulfate 2-amino-2-carboxyethyltransferase (reducing, L-cysteine-forming) | H2S2O3 + O-Acetyl-L-serine + trdrd => Acetate + Sulfite + H+ + L-Cysteine + trdox | cytosol | 2.5.1.47, 2.5.1.49 | ACZ22355.1 | -
peptide-methionine:thioredoxin-disulfide S-oxidoreductase | Peptide-L-methionine + H2O + trdox <=> Peptide-L-methionine (R)-S-oxide + trdrd | cytosol | 1.8.4.12 | ACZ23262.1 | -
hydrogen peroxide reductase (thioredoxin) | H2O2 + trdrd => 2 H2O + trdox | cytosol | 1.11.1.- | ACZ22400.1 | -
biotin-carboxyl-carrier-protein:carbon-dioxide ligase (ADP-forming) | H2CO3 + Holo-[carboxylase] + ATP => Carboxybiotin-carboxyl-carrier protein + ADP + Phosphate + H+ | cytosol | 6.3.4.14 | ACZ22454.1 and ACZ22454.1 | -
Acetyl-CoA:carbon-dioxide ligase (ADP-forming) | Acetyl-CoA + Carboxybiotin-carboxyl-carrier protein => Malonyl-CoA + Holo-[carboxylase] | cytosol | 6.4.1.2 | ACZ22448.1 and ACZ22448.1 | -
NADH dehydrogenase (menaquinone-8 & 0 protons) | Menaquinone 8 + NADH + H+ => Menaquinol 8 + NAD | cytosol | 1.6.5.3 | ACZ20744.1 or ACZ20306.1 | -
fumarate reductase | Fumarate + Menaquinol 8 <=> Succinate + Menaquinone 8 | cytosol | 1.3.99.1 | ACZ22485.1 and ACZ22484.1 | -
fumarate reductase | Fumarate + 2-Demethylmenaquinol 8 <=> Succinate + 2-Demethylmenaquinone 8 | cytosol | 1.3.99.1 | ACZ22485.1 and ACZ22484.1 | -
quinone reductase | 2-Demethylmenaquinone 8 + NADH + H+ => NAD + 2-Demethylmenaquinol 8 | cytosol | 1.6.5.2, 1.6.5.3 | ACZ20744.1 or ACZ20306.1 | -
dihydroorotic acid (menaquinone-8) | S-Dihydroorotate + Menaquinone 8 => Orotate + Menaquinol 8 | cytosol | 1.3.3.1 | ACZ21487.1 | -
Malate dehydrogenase (menaquinone 8 as acceptor) | L-Malate + Menaquinone 8 => Oxaloacetate + Menaquinol 8 | cytosol | 1.1.99.16 | ACZ21243.1 | -
L-Lactate dehydrogenase (menaquinone) | L-Lactate + Menaquinone 8 => Pyruvate + Menaquinol 8 | cytosol | 1.1.2.3 | ACZ22220.1 | -